Cardiolipin Biosynthesis CL(14:0/15:0/15:1(9Z)/24:1(11Z)) (PW008728)

Organism: Saccharomyces cerevisiae S288C
Source: YMDB

Reactions of these enzymes among the pathway's metabolites
1. PA(14:0/15:0) + Hydrogen Ion + Cytidine triphosphate => Pyrophosphate + CDP-DG(14:0/15:0); enzyme: Phosphatidate cytidylyltransferase (CDS1), Phosphatidate cytidylyltransferase, mitochondrial (TAM41)
2. CDP-DG(14:0/15:0) + Glycerol 3-phosphate => PGP(14:0/15:0) + Hydrogen Ion + Cytidine monophosphate; enzyme: CDP-diacylglycerol--glycerol-3-phosphate 3-phosphatidyltransferase (PGS1)
3. PGP(14:0/15:0) + Water => Phosphate + PG(14:0/15:0); enzyme: Phosphatidylglycerophosphatase GEP4, mitochondrial (GEP4)
4. PG(14:0/15:0) + CDP-DG(15:1(9Z)/24:1(11Z)) => Cytidine monophosphate + Hydrogen Ion + CL(14:0/15:0/15:1(9Z)/24:1(11Z)); enzyme: Cardiolipin synthase (CRD1)
5. CL(14:0/15:0/15:1(9Z)/24:1(11Z)) => 1-MLCL(0:0/14:0/15:0/15:1(9Z)); enzyme: Cld1p (N1P9W4)
6. 2-MLCL(14:0/15:0/15:1(9Z)/0:0) => CL(14:0/15:0/15:1(9Z)/24:1(11Z)); enzyme: Taz1p (N1NWI7)

Proteins
Probable 1-acyl-sn-glycerol-3-phosphate acyltransferase (SLC1, YDL052C, P33333); Glycerol-3-phosphate O-acyltransferase 1 (GPT1, YBL011W, P32784); Glycerol-3-phosphate O-acyltransferase 2 (GPT2, YKR067W, P36148); Lysophospholipid acyltransferase (ALE1, YOR175C, Q08548); CDP-diacylglycerol--glycerol-3-phosphate 3-phosphatidyltransferase (PGS1, YCL004W, P25578); Phosphatidate cytidylyltransferase (CDS1, YBR029C, P38221); Cardiolipin synthase (CRD1, YDL142C, Q07560); Lipase 5 (TGL5, YOR081C, Q12043); Lipase 4 (TGL4, YKR089C, P36165); Phosphatidylglycerophosphatase GEP4, mitochondrial (GEP4, YHR100C, P38812); Taz1p (N1NWI7); Cld1p (N1P9W4); Mitochondrial distribution and morphology protein 35 (MDM35, YKL053C-A, O60200); Mitochondrial distribution and morphology protein 10 (MDM10, YAL010C, P18409); Maintenance of mitochondrial morphology protein 1 (MMM1, YLL006W, P41800); Mitochondrial distribution and morphology protein 34 (MDM34, YGL219C, P53083); Phosphatidate cytidylyltransferase, mitochondrial (TAM41, YGR046W, P53230); Protein UPS1, mitochondrial (UPS1, YLR193C, Q05776); Lysophosphatidic acid:oleoyl-CoA acyltransferase 1 (LOA1, YPR139C, Q06508); Mitochondrial distribution and morphology protein 12 (MDM12, YOL009C, Q92328)

Metabolites
Coenzyme A; Glycerol 3-phosphate; Pyrophosphate; LPA(16:0/0:0); Cytidine triphosphate; Palmityl-CoA; Dihydroxyacetone phosphate; Cytidine monophosphate; NADPH; NADP; hexadec-2-enoyl-CoA; palmitoyl-CoA; hydron; water; phosphate; PA(16:0/16:1(9Z)); CL(14:0/15:0/15:1(9Z)/24:1(11Z)); 1-MLCL(0:0/14:0/15:0/15:1(9Z)); 2-MLCL(14:0/15:0/15:1(9Z)/0:0); CDP-DG(14:0/15:0); CDP-DG(15:1(9Z)/24:1(11Z)); PA(14:0/15:0); PGP(14:0/15:0); PG(14:0/15:0); Glycerone phosphate